A KEGG organism pathway
Organism: Bacillus sp. SB49 (Prokaryotes > Bacteria > Bacilli > Bacillus)
Genes are placed on KEGG's reference pathway by orthology. The organism may not use every step.

Reaction sequence 1 (genes listed for only part of it):
Step 1: L-Glutamate => 4-Aminobutanoate. Reaction R00261. No gene is listed for this step.
Step 2: 4-Aminobutanoate <=> Succinate semialdehyde. 4-Aminobutanoate + 2-Oxoglutarate <=> Succinate semialdehyde + L-Glutamate (R01648, EC 2.6.1.19). Catalysed by 4-aminobutyrate aminotransferase: M662_16450; 4-aminobutyrate aminotransferase / (S)-3-amino-2-methylpropionate transaminase / 5-aminovalerate transaminase: gabT (M662_03595).
Step 3: Succinate semialdehyde => Succinate. Succinate semialdehyde + NAD+ + H2O <=> Succinate + NADH + H+ (R00713, EC 1.2.1.16). Catalysed by succinate-semialdehyde dehydrogenase / glutarate-semialdehyde dehydrogenase: M662_03605, M662_16445. Alternatively: Succinate semialdehyde + NADP+ + H2O <=> Succinate + NADPH + H+ (R00714, EC 1.2.1.16, 1.2.1.79). Catalysed by succinate-semialdehyde dehydrogenase / glutarate-semialdehyde dehydrogenase: M662_03605, M662_16445.

Reaction sequence 2 (genes listed for only part of it):
Step 1: Acetyl-CoA <=> Acetoacetyl-CoA. 2 Acetyl-CoA <=> CoA + Acetoacetyl-CoA (R00238, EC 2.3.1.9). Catalysed by acetyl-CoA C-acetyltransferase: M662_15045, M662_15100, M662_17460.
Step 2: Acetoacetyl-CoA + Acetyl-CoA => (S)-3-Hydroxy-3-methylglutaryl-CoA. Reaction R01978. No gene is listed for this step.
Step 3: (S)-3-Hydroxy-3-methylglutaryl-CoA => Acetoacetate + Acetyl-CoA. (S)-3-Hydroxy-3-methylglutaryl-CoA <=> Acetyl-CoA + Acetoacetate (R01360, EC 4.1.3.4). Catalysed by hydroxymethylglutaryl-CoA lyase: M662_09820.
Step 4: Acetoacetate <=> (R)-3-Hydroxybutanoate. (R)-3-Hydroxybutanoate + NAD+ <=> Acetoacetate + NADH + H+ (R01361, EC 1.1.1.30). Catalysed by 3-hydroxybutyrate dehydrogenase: M662_19255.
Step 5: From the product of step 3: Acetoacetate => Acetone. Reaction R01366. No gene is listed for this step.

Further reactions:
Acetoacetate <=> Acetoacetyl-CoA. Succinyl-CoA + Acetoacetate <=> Succinate + Acetoacetyl-CoA (R00410, EC 2.8.3.5). Catalysed by 3-oxoacid CoA-transferase subunit A: M662_19265; 3-oxoacid CoA-transferase subunit B: M662_19260.
Succinate <=> Fumarate. Quinone + Succinate <=> Hydroquinone + Fumarate (R02164, EC 1.3.5.1). Catalysed by succinate dehydrogenase flavoprotein subunit: sdhA (M662_12940); succinate dehydrogenase iron-sulfur subunit: sdhB (M662_12935); succinate dehydrogenase cytochrome b subunit: M662_12945.
Pyruvate => (S)-2-Acetolactate. (S)-2-Acetolactate + CO2 <=> 2 Pyruvate (R00226, EC 2.2.1.6). Catalysed by acetolactate synthase I/II/III large subunit: M662_01430, ilvB (M662_06345), M662_10990; acetolactate synthase I/III small subunit: ilvN (M662_06350).
Butanoyl-CoA <=> Butanoylphosphate. Butanoyl-CoA + Orthophosphate <=> CoA + Butanoylphosphate (R01174, EC 2.3.1.19). Catalysed by phosphate butyryltransferase: yqiS (M662_11570).
Butanoyl-CoA => Crotonoyl-CoA. Butanoyl-CoA + FAD <=> FADH2 + Crotonoyl-CoA (R01175, EC 1.3.8.1). Catalysed by butyryl-CoA dehydrogenase: M662_17445.
Butanoic acid <=> Butanoylphosphate. ATP + Butanoic acid <=> ADP + Butanoylphosphate (R01688, EC 2.7.2.7). Catalysed by butyrate kinase: M662_11560.
Crotonoyl-CoA <=> (S)-3-Hydroxybutanoyl-CoA. (S)-3-Hydroxybutanoyl-CoA <=> Crotonoyl-CoA + H2O (R03026, EC 4.2.1.150). Catalysed by short-chain-enoyl-CoA hydratase: M662_09825.
(S)-3-Hydroxybutanoyl-CoA <=> Acetoacetyl-CoA. (S)-3-Hydroxybutanoyl-CoA + NAD+ <=> Acetoacetyl-CoA + NADH + H+ (R01975, EC 1.1.1.35). Catalysed by 3-hydroxyacyl-CoA dehydrogenase: M662_14010.
(S)-3-Hydroxybutanoyl-CoA <=> Acetoacetyl-CoA. (S)-3-Hydroxybutanoyl-CoA + NADP+ <=> Acetoacetyl-CoA + NADPH + H+ (R01976, EC 1.1.1.157). Catalysed by 3-hydroxybutyryl-CoA dehydrogenase: M662_04125, M662_17455.

Name of this pathway: Butanoate metabolism - Bacillus sp. SB49
KEGG pathway basb00650
Class: Metabolism > Carbohydrate metabolism
